modelPOA (euba/BacArena): Reactions with no subsystem (part 1 of 2)
Organism: Pseudomonas aeruginosa PAO1
241 reactions and 321 genes.

reaction | equation | compartment | EC | gene rule | PMID
RR02006: 4-Carboxymuconolactone carboxy-lyase | H+ + 2-Carboxy-2,5-dihydro-5-oxofuran-2-acetate <-> CO2 + 2-Oxo-2,3-dihydrofuran-5-acetate | several | - | pcaC [PA0232] or PA4486 | -
RR02374: 2-Oxo-2,5-dihydrofuran-5-acetate delta3-delat2-isomerase | 2,5-Dihydro-5-oxofuran-2-acetate <-> 2-Oxo-2,3-dihydrofuran-5-acetate | several | - | catC [PA2508] | -
RR00833: (R)-3-Hydroxybutanoate:NAD+ oxidoreductase | (R)-3-Hydroxybutanoate + NAD+ <-> Acetoacetate + NADH + H+ | several | - | bdhA [PA2003] | -
RR00465: D-Mannose-6-phosphate ketol-isomerase | D-Mannose 6-phosphate <-> D-Fructose 6-phosphate | several | - | algA [PA3551] or wbpW [PA5452] | -
RR00464: D-Glucose-6-phosphate ketol-isomerase | D-Glucose 6-phosphate <-> D-Fructose 6-phosphate | several | - | pgi [PA4732] | -
RR04371: AIRC3 | 1-(5-Phospho-D-ribosyl)-5-amino-4-imidazolecarboxylate <-> 5-phosphoribosyl-5-carboxyaminoimidazole | several | - | purE [PA5426] | -
RR01147: ATP:(d)GMP phosphotransferase | dGMP + ATP <-> ADP + dGDP | several | - | gmk [PA5336] | -
RR01038: ATP:nucleoside-diphosphate phosphatransferase | dGDP + ATP <-> dGTP + ADP | several | - | ndk [PA3807] | -
IR10380: Biomass imo-recon anaerobic | 24700 dATP + 2150 NAD+ + 1596 phosphatidylethanolamine PAO1 + 126000 CTP + 3 Succinyl-CoA + 27600 Peptidoglycan subunit of Escherichia coli + 35000 Spermidine + 50000 5-Methyltetrahydrofolate + 400 NADPH + 450 H+ + 154000 Glycogen + 6 CoA + 43 phosphatidylserine (PAO1) + 25400 dCTP + 171000 ATP + 386 phosphatidylglycerol (PAO1) + 130 NADP+ + 35000 Putrescine + 136000 UTP + 50 Acetyl-CoA + 25400 dGTP + 24700 dTTP + 10 FAD + 104 cardiolipin PAO1 + 8669 Pseudomonas aeruginosa LPS - common antigen[e] + 1000 Protein (ECO) + 50 NADH + 1000 AMP + 203000 GTP + 3000 UDPglucose -> 1000000 Biomass + 2000 Orthophosphate + 730200 Pyrophosphate | several | - | - | - Closed in the default model.
IR10378: GAM pao-recon | 10000 Biomass + 1050000 ATP + 1050000 H2O -> 1050000 Orthophosphate + 10000 Biomass[e] + 1050000 H+ + 1050000 ADP | several | - | - | -
IR10372: Biomass imo-recon | 24700 dATP + 2150 NAD+ + 1596 phosphatidylethanolamine PAO1 + 126000 CTP + 50 NADH + 3 Succinyl-CoA + 27600 Peptidoglycan subunit of Escherichia coli + 35000 Spermidine + 50000 5-Methyltetrahydrofolate + 400 NADPH + 450 H+ + 154000 Glycogen + 6 CoA + 43 phosphatidylserine (PAO1) + 25400 dCTP + 171000 ATP + 386 phosphatidylglycerol (PAO1) + 130 NADP+ + 35000 Putrescine + 136000 UTP + 50 Acetyl-CoA + 25400 dGTP + 24700 dTTP + 10 FAD + 104 cardiolipin PAO1 + 8669 Pseudomonas aeruginosa LPS - common antigen[e] + 1000 Protein (ECO) + Heme + 1000 AMP + 203000 GTP + 3000 UDPglucose -> 1000000 Biomass + 2000 Orthophosphate + 730200 Pyrophosphate | several | - | - | -
RR00598: 5,10-Methylenetetrahydrofolate:glycine hydroxymethyltransferase | H2O + Glycine + 5,10-Methylenetetrahydrofolate <-> Tetrahydrofolate + L-Serine | several | - | glyA1 [PA5415] or glyA2 [PA2444] or glyA3 [PA4602] | -
RR02500: 10-Formyltetrahydrofolate:5'-phosphoribosyl-5-amino-4-imidazolecarboxamide formyltransferase | 10-Formyltetrahydrofolate + 1-(5'-Phosphoribosyl)-5-amino-4-imidazolecarboxamide <-> Tetrahydrofolate + 1-(5'-Phosphoribosyl)-5-formamido-4-imidazolecarboxamide | several | - | purH [PA4854] | -
RR01898: 2-Carboxy-2,5-dihydro-5-oxofuran-2-acetate lyase (decyclizing) | 2-Carboxy-2,5-dihydro-5-oxofuran-2-acetate <-> 3-Carboxy-cis,cis-muconate + H+ | several | - | pcaB [PA0230] | -
RR03681: 2-Phospho-D-glycerate 2,3-phosphomutase | 2-Phospho-D-glycerate <-> 3-Phospho-D-glycerate | several | - | pgm [PA5131] | -
RR03675: ATP:3-phospho-D-glycerate 1-phosphotransferase | 3-Phospho-D-glycerate + ATP <-> ADP + 1,3-Bisphospho-D-glycerate | several | - | pgk [PA0552] | -
RR00685: D-Glyceraldehyde-3-phosphate:NAD+ oxidoreductase(phosphorylating) | Orthophosphate + D-Glyceraldehyde 3-phosphate + NAD+ <-> 1,3-Bisphospho-D-glycerate + NADH + H+ | several | - | gapA [PA3195] | -
RR00405: (R)-Lactate:NAD+ oxidoreductase | (R)-Lactate + NAD+ <-> H+ + NADH + Pyruvate | several | - | ldhA [PA0927] | -
RR02311: (2-Aminoethyl)phosphonate:pyruvate aminotransferase | (2-Aminoethyl)phosphonate + Pyruvate <-> L-Alanine + Phosphonoacetaldehyde | several | - | phnW [PA1310] | -
IR03520: ATP:pyruvate,water phosphotransferase | Pyruvate + ATP + H2O -> Orthophosphate + Phosphoenolpyruvate + 2 H+ + AMP | several | - | ppsA [PA1770] | -
RR00362: 2-Phospho-D-glucerate hydro-lyase | 2-Phospho-D-glycerate <-> H2O + Phosphoenolpyruvate | several | - | eno [PA3635] | -
IR07898: ATP:pyruvate O2-phosphotransferase (R) | H+ + ADP + Phosphoenolpyruvate -> ATP + Pyruvate | several | - | pykA [PA4329] or pykF [PA1498] | -
IR03023: 1-Deoxy-D-xylulose-5-phosphate pyruvate-lyase (carboxylating) | D-Glyceraldehyde 3-phosphate + Pyruvate + H+ -> 1-Deoxy-D-xylulose 5-phosphate + CO2 | several | - | dxs [PA4044] | -
IR08829: D-fructose transport via PEP:Pyr PTS | D-Fructose[e] + Phosphoenolpyruvate -> D-Fructose 1-phosphate + Pyruvate | several | - | fruA [PA3560] and fruI [PA3562] | -
IR08910: fructose-1-phosphate kinase | D-Fructose 1-phosphate + ATP -> H+ + ADP + D-Fructose 1,6-bisphosphate | several | - | fruK [PA3561] | -
RR00690: D-Fructose-1,6-bisphosphate D-glyceraldehyde-3-phosphate-lyase | D-Fructose 1,6-bisphosphate <-> D-Glyceraldehyde 3-phosphate + Dihydroxyacetone phosphate | several | - | fda [PA0555] | -
RR00652: D-Glyceraldehyde-3-phosphate ketol-isomerase | D-Glyceraldehyde 3-phosphate <-> Dihydroxyacetone phosphate | several | - | tpiA [PA4748] | -
IR00455: D-Fructose-1,6-bisphosphate 1-phosphohydrolase | H2O + D-Fructose 1,6-bisphosphate -> Orthophosphate + D-Fructose 6-phosphate | several | - | fbp [PA5110] | -
IR06237: 2-Dehydro-3-deoxy-D-octonate-8-phosphateD-arabinose-5-phosphate-lyase (pyruvate-phosphorylating) (R) | H2O + D-Arabinose 5-phosphate + Phosphoenolpyruvate -> 3-Deoxy-D-manno-octulosonate 8-phosphate + Orthophosphate | several | - | kdsA [PA3636] | -
IR01932: 3-Deoxy-D-manno-octulosonate-8-phosphate 8-phosphohydrolase | H2O + 3-Deoxy-D-manno-octulosonate 8-phosphate -> 3-Deoxy-D-manno-octulosonate + Orthophosphate | several | - | PA4458 | -
IR01933: CTP:3-deoxy-D-manno-octulosonate cytidylyltransferase | 3-Deoxy-D-manno-octulosonate + CTP -> CMP-3-deoxy-D-manno-octulosonate + Pyrophosphate | several | - | kdsB [PA2979] | -
RR00910: ATP:CMP phosphotransferase | ATP + dCMP <-> ADP + dCDP | several | - | cmk [PA3163] | -
RR01290: ATP:nucleoside-diphosphate phosphatransferase | dCDP + ATP <-> dCTP + ADP | several | - | ndk [PA3807] | -
IR01289: dCTP aminohydrolase | H2O + dCTP + H+ -> dUTP + NH4+ | several | - | PA3480 | -
RR01295: ATP:nucleoside-diphosphate phosphatransferase | ATP + dUDP <-> dUTP + ADP | several | - | ndk [PA3807] | -
IR01157: dUTP nucleotidohydrolase | H2O + dUTP -> dUMP + Pyrophosphate + H+ | several | - | dut [PA5321] | -
RR01155: ATP:dTMP phosphotransferase | dUMP + ATP <-> ADP + dUDP | several | - | pyrH [PA3654] | -
IR01158: 5,10-Methylenetetrahydrofolate:dUMP C-methyltransferase | dUMP + 5,10-Methylenetetrahydrofolate -> dTMP + Dihydrofolate | several | - | thyA [PA0342] | -
IR01159: dUMP + H2O >=< Deoxyuridine + Orthophosphate | H2O + dUMP -> Orthophosphate + Deoxyuridine | several | - | surE [PA3625] | -
RR02085: ATP:selenide, water phosphotransferase | ATP + H2O + Selenide <-> Selenophosphate + Orthophosphate + AMP | several | - | selD [PA1642] | -
RR08879: adenylate kinase | AMP + ATP <-> 2 ADP | several | - | adk [PA3686] | -
RR01103: (S)-Dihydroorotate amidohydrolase | H2O + (S)-Dihydroorotate <-> H+ + N-Carbamoyl-L-aspartate | several | - | pyrC [PA3527] | -
RR02244: 3-Isopropylmalate hydro-lyase | 3-Isopropylmalate <-> H2O + 2-Isopropylmaleate | several | - | leuD [PA3120] or leuC [PA3121] | -
RR02222: 2-Isopropylmalate hydro-lyase | 2-Isopropylmalate <-> H2O + 2-Isopropylmaleate | several | - | leuD [PA3120] or leuC [PA3121] | -
RR00171: ATP:(d)GMP phosphotransferase | GMP + ATP <-> ADP + GDP | several | - | gmk [PA5336] | -
RR00109: ATP:nucleoside-diphosphate phosphatransferase | UDP + ATP <-> ADP + UTP | several | - | ndk [PA3807] | -
RR01150: ATP:nucleoside-diphosphate phosphatransferase | dTDP + ATP <-> ADP + dTTP | several | - | ndk [PA3807] | -
RR00771: 5,10-Methylenetetrahydrofolate:NADP+ oxidoreductase | NADP+ + 5,10-Methylenetetrahydrofolate <-> H+ + NADPH + 5,10-Methenyltetrahydrofolate | several | - | folD [PA1796] | -
RR00268: ATP:CMP phosphotransferase | CMP + ATP <-> CDP + ADP | several | - | cmk [PA3163] | -
RR00311: ATP:nucleoside-diphosphate phosphatransferase | CDP + ATP <-> ADP + CTP | several | - | ndk [PA3807] | -
IR03021: CTP: 2-C-Methyl-D-erythritol 4-phosphate cytidylyltransferase | H+ + CTP + 2-C-Methyl-D-erythritol 4-phosphate -> Pyrophosphate + 4-(Cytidine 5'-diphospho)-2-C-methyl-D-erythritol | several | - | ygbP [PA3633] | -
IR03022: ATP: 4-(Cytidine 5'-diphospho)-2-C-methyl-D-erythritol2-phosphotransferase | ATP + 4-(Cytidine 5'-diphospho)-2-C-methyl-D-erythritol -> H+ + ADP + 2-Phospho-4-(cytidine 5'-diphospho)-2-C-methyl-D-erythritol | several | - | ipk [PA4669] | -
IR03024: 2-Phospho-4-(cytidine 5'-diphospho)-2-C-methyl-D-erythritolCMP-lyase (cyclizing) | 2-Phospho-4-(cytidine 5'-diphospho)-2-C-methyl-D-erythritol -> CMP + 2-C-Methyl-D-erythritol 2,4-cyclodiphosphate | several | - | ygbB [PA3627] | -
RR02346: 1-(5-Phospho-D-ribosyl)-5-amino-4-imidazolecarboxylate carboxy-lyase | H+ + 1-(5-Phospho-D-ribosyl)-5-amino-4-imidazolecarboxylate <-> Aminoimidazole ribotide + CO2 | several | - | purE [PA5426] or purK [PA5425] | -
IR09380: 4-amino-5-hydroxymethyl-2-methylpyrimidine synthetase | 2 Aminoimidazole ribotide + 2 H2O -> 2 Orthophosphate + Oxygen + 2 4-Amino-5-hydroxymethyl-2-methylpyrimidine + 2 Glycolaldehyde | several | - | thiC [PA4973] | -
IR02007: ATP:4-amino-5-hydroxymethyl-2-methylpyrimidine 5-phosphotransferase | 4-Amino-5-hydroxymethyl-2-methylpyrimidine + ATP -> H+ + ADP + 4-Amino-2-methyl-5-phosphomethylpyrimidine | several | - | thiD [PA3975] | -
IR04030: ATP:4-amino-2-methyl-5-phosphomethylpyrimidine phosphotransferase | 4-Amino-2-methyl-5-phosphomethylpyrimidine + ATP -> ADP + 2-Methyl-4-amino-5-hydroxymethylpyrimidine diphosphate | several | - | thiD [PA3975] | -
IR01834: 2-Methyl-4-amino-5-hydroxymethylpyrimidine-diphosphate:4-methyl-5-(2-phosphoethyl)-thiazole2-methyl-4-aminopyridine-5-methenyltransferase | H+ + 4-Methyl-5-(2-phosphoethyl)-thiazole + 2-Methyl-4-amino-5-hydroxymethylpyrimidine diphosphate -> Thiamin monophosphate + Pyrophosphate | several | - | PA4400 or thiE [PA3976] | -
RR00170: ATP:nucleoside-diphosphate phosphatransferase | ATP + GDP <-> GTP + ADP | several | - | ndk [PA3807] | -
RR00179: (S)-Malate:NAD+ oxidoreductase | (S)-Malate + NAD+ <-> H+ + Oxaloacetate + NADH | several | - | PA1252 | -
IR04564: Citrate oxaloacetate-lyase ((pro-3S)-CH2COO- -< acetyl-CoA) (R) | Acetyl-CoA + H2O + Oxaloacetate -> Citrate + H+ + CoA | several | - | gltA [PA1580] | -
RR01014: D-Mannose 6-phosphate 1,6-phosphomutase | D-Mannose 6-phosphate <-> D-Mannose 1-phosphate | several | - | algC [PA5322] | -
RR00546: GDP:D-mannose-1-phosphate guanylyltransferase | D-Mannose 1-phosphate + H+ + GDP <-> Orthophosphate + GDPmannose | several | - | wbpW [PA5452] or pslB [PA2232] or algA [PA3551] | -
IR00548: GDPmannose 4,6-hydro-lyase | GDPmannose -> H2O + GDP-4-dehydro-6-deoxy-D-mannose | several | - | gmd [PA5453] | -
RR02215: 2,5-Dihydro-5-oxofuran-2-acetate lyase (decyclizing) | H+ + 2,5-Dihydro-5-oxofuran-2-acetate <-> cis,cis-Muconate | several | - | catB [PA2509] | -
RR03641: D-Glycerate:NADP+ 2-oxidoreductase | D-Glycerate + NAD+ <-> H+ + Hydroxypyruvate + NADH | several | - | hprA [PA4626] or PA1499 | -
RR02464: 5-Methylthio-5-deoxy-D-ribose-1-phosphate ketol-isomerase | 5-Methylthio-D-ribose 1-phosphate <-> 5-Methylthio-5-deoxy-D-ribulose 1-phosphate | several | - | PA3169 | -
RR03692: D-Arabinose-5-phosphate ketol-isomerase | D-Arabinose 5-phosphate <-> D-Ribulose 5-phosphate | several | - | PA4457 | -
RR00681: D-Ribose-5-phosphate ketol-isomerase | D-Ribose 5-phosphate <-> D-Ribulose 5-phosphate | several | - | rpiA [PA0330] | -
RR03691: D-Ribulose-5-phosphate 3-epimerase | D-Ribulose 5-phosphate <-> D-Xylulose 5-phosphate | several | - | rpe [PA0607] | -
RR03698: ATP:AMP phosphotransferase | dAMP + ATP <-> ADP + dADP | several | - | adk [PA3686] | -
RR03591: ATP:nucleoside-diphosphate phosphatransferase | dADP + ATP <-> ADP + dATP | several | - | ndk [PA3807] | -
RR00703: (S)-Malate hydro-lyase | (S)-Malate <-> H2O + Fumarate | several | - | fumC2 [PA0854] or PA4333 or fumC1 [PA4470] | -
RR02499: 1-(5'-Phosphoribosyl)-5-amino-4-(N-succinocarboxamide)-imidazoleAMP-lyase | 1-(5'-Phosphoribosyl)-5-amino-4-(N-succinocarboxamide)-imidazole <-> Fumarate + 1-(5'-Phosphoribosyl)-5-amino-4-imidazolecarboxamide | several | - | purB [PA2629] or PA3516 or PA3517 | -
RR01016: D-Erythrose 4-phosphate + NAD+ + H2O >=< 4-Phospho-D-erythronate +NADH + H+ | NAD+ + D-Erythrose 4-phosphate + H2O <-> 4-Phospho-D-erythronate + NADH + 2 H+ | several | - | epd [PA0551] | -
RR02347: 4-Phospho-D-erythronate + NAD+ >=<2-Oxo-3-hydroxy-4-phosphobutanoate + NADH | 4-Phospho-D-erythronate + NAD+ <-> 2-Oxo-3-hydroxy-4-phosphobutanoate + NADH + H+ | several | - | pdxB [PA1375] | -
RR00111: ATP:nucleoside-phosphate phosphotransferase | UMP + ATP <-> ADP + UDP | several | - | pyrH [PA3654] or cmk [PA3163] | -
RR02341: (2S,3S)-3-Hydroxy-2-methylbutanoyl-CoA:NAD+ oxidoreductase | (2S,3S)-3-Hydroxy-2-methylbutanoyl-CoA + NAD+ <-> H+ + 2-Methylacetoacetyl-CoA + NADH | several | - | faoA [PA3014] or PA5188 or cdhA [PA5386] or PA2554 | -
IR00559: beta-Aminopropion aldehyde:NAD+ oxidoreductase | NAD+ + beta-Aminopropion aldehyde + H2O -> H+ + NADH + beta-Alanine | several | - | PA5312 or PA0219 or exaC [PA1984] or PA4022 or PA4073 or PA4189 or PA4899 or PA1027 | -
IR01409: (R)-Pantoate:beta-alanine ligase (AMP-forming) | (R)-Pantoate + ATP + beta-Alanine -> H+ + Pyrophosphate + AMP + Pantothenate | several | - | panC [PA4730] | -
IR09666: (3R)-3-Hydroxydecanoyl-[acyl-carrier-protein] hydro-lyase | (R)-3-Hydroxydecanoyl-[acyl-carrier protein] -> H2O + trans-Dec-2-enoyl-[acyl-carrier protein] | several | - | fabA [PA1610] or fabZ [PA3645] | -
IR09363: cobyric acid synthase | Adenosyl cobyrinate a,c diamide + 4 ATP + 4 H2O + 4 L-Glutamine -> Adenosyl cobyrinate hexaamide + 4 Orthophosphate + 8 H+ + 4 L-Glutamate + 4 ADP | several | - | cobQ [PA1277] | -
RR04305: glutamate dehydrogenase (NADP) | NADP+ + L-Glutamate + H2O <-> NADPH + H+ + 2-Oxoglutarate + NH4+ | several | - | gdhA [PA4588] | -
RR08763: AKGt2r | H+[e] + 2-Oxoglutarate[e] <-> H+ + 2-Oxoglutarate | several | - | PA5530 or pcaT [PA0229] | -
IR04284: Glutamyl-tRNA synthetase | L-Glutamate + ATP + tRNA (Glu) -> AMP + L-Glutamyl-tRNA(Glu) + Pyrophosphate | several | - | gltX [PA3134] or PA4724 | -
IR04285: glutamyl-tRNA reductase | NADPH + H+ + L-Glutamyl-tRNA(Glu) -> NADP+ + (S)-4-Amino-5-oxopentanoate + tRNA (Glu) | several | - | hemA [PA4666] | -
IR05641: (S)-4-Amino-5-oxopentanoate 4,5-aminomutase (R) | (S)-4-Amino-5-oxopentanoate -> 5-Aminolevulinate | several | - | hemL [PA3977] | -
IR00028: 5-Aminolevulinate hydro-lyase(adding 5-aminolevulinate andcyclizing) | 2 5-Aminolevulinate -> 2 H2O + H+ + Porphobilinogen | several | - | hemB [PA5243] | -
IR03552: ATP:L-glutamate 5-phosphotransferase | L-Glutamate + ATP -> L-Glutamyl 5-phosphate + ADP | several | - | proB [PA4565] | -
IR00125: Acetyl-CoA:L-glutamate N-acetyltransferase | L-Glutamate + Acetyl-CoA -> H+ + CoA + N-Acetyl-L-glutamate | several | - | argA [PA5204] or argJ [PA4402] | -
IR01527: ATP:N-acetyl-L-glutamate 5-phosphotransferase | N-Acetyl-L-glutamate + ATP -> ADP + N-Acetyl-L-glutamate 5-phosphate | several | - | argB [PA5323] | -
IR03497: ATP:pyridoxal 5'-phosphotransferase | Pyridoxal + ATP -> H+ + ADP + Pyridoxal phosphate | several | - | pdxY [PA5516] | -
IR09624: Dodecanoyl-[acyl-carrier-protein]:malonyl-[acyl-carrier-protein]  C-acyltransferase | Malonyl-[acyl-carrier protein] + H+ + Dodecanoyl-ACP (n-C12:0ACP) -> acyl carrier protein + 3-Oxotetradecanoyl-[acyl-carrier protein] + CO2 | several | - | fabB [PA1609] | -
IR09653: (3R)-3-Hydroxytetradecanoyl-[acyl-carrier-protein]:NADP+ oxidoreductase | H+ + 3-Oxotetradecanoyl-[acyl-carrier protein] + NADPH -> NADP+ + R-3-hydroxy-myristoyl-ACP | several | - | fabG [PA2967] or PA4786 or PA1470 | -
IR09651: (3R)-3-Hydroxymyristoyl-[acyl-carrier-protein] hydro-lyase | R-3-hydroxy-myristoyl-ACP -> H2O + Tetradecenoyl-ACP (n-C14:1ACP) | several | - | fabA [PA1610] or fabZ [PA3645] | -
IR02020: 2-Amino-4-hydroxy-6-(D-erythro-1,2,3-trihydroxypropyl)-7,8-dihydropteridine glycolaldehyde-lyase | 2-Amino-4-hydroxy-6-(D-erythro-1,2,3-trihydroxypropyl)-7,8-dihydropteridine -> H+ + Glycolaldehyde + 2-Amino-4-hydroxy-6-hydroxymethyl-7,8-dihydropteridine | several | - | folB [PA0582] | -
IR02019: ATP:2-amino-4-hydroxy-6-hydroxymethyl-7,8-dihydropteridine6'-pyrophosphotransferase | ATP + 2-Amino-4-hydroxy-6-hydroxymethyl-7,8-dihydropteridine -> AMP + H+ + 2-Amino-7,8-dihydro-4-hydroxy-6-(diphosphooxymethyl)pteridine | several | - | PA0583 or folK [PA4728] | -
IR01735: 2-Amino-4-hydroxy-6-hydroxymethyl-7,8-dihydropteridine-diphosphate:4-aminobenzoate2-amino-4-hydroxydihydropteridine-6-methenyltransferase | 4-Aminobenzoate + 2-Amino-7,8-dihydro-4-hydroxy-6-(diphosphooxymethyl)pteridine -> Pyrophosphate + Dihydropteroate | several | - | folP [PA4750] | -
IR00495: Catechol:oxygen 1,2-oxidoreductase(decyclizing) | Oxygen + Catechol -> cis,cis-Muconate | several | - | catA [PA2507] | -
IR03632: 4-Hydroxybenzoate,NADH:oxygen oxidoreductase (3-hydroxylating) | NADPH + H+ + Oxygen + 4-Hydroxybenzoate -> NADP+ + 3,4-Dihydroxybenzoate + H2O | several | - | pobA [PA0247] | -
IR01357: ATP:shikimate 3-phosphotransferase | Shikimate + ATP -> H+ + ADP + Shikimate 3-phosphate | several | - | aroK [PA5039] | -
IR06875: 1-(5'-Phosphoribosyl)-5-amino-4-imidazolecarboxamide +L-Glutamate + D-erythro-1-(Imidazol-4-yl)glycerol 3-phosphate >=< N-(5'-Phospho-D-1'-ribulosylformimino)-5-amino-1-(5''-phospho-D-ribosyl)-4-imidazolecarboxamide + L-Glutamine (R) | L-Glutamine + N-(5'-Phospho-D-1'-ribulosylformimino)-5-amino-1-(5''-phospho-D-ribosyl)-4-imidazolecarboxamide -> D-erythro-1-(Imidazol-4-yl)glycerol 3-phosphate + H+ + 1-(5'-Phosphoribosyl)-5-amino-4-imidazolecarboxamide + L-Glutamate | several | - | hisF2 [PA3151] and hisH2 [PA3152] or hisF1 [PA5140] and hisH1 [PA5142] | -
IR01996: D-erythro-1-(Imidazol-4-yl)glycerol 3-phosphate hydro-lyase | D-erythro-1-(Imidazol-4-yl)glycerol 3-phosphate -> H2O + 3-(Imidazol-4-yl)-2-oxopropyl phosphate | several | - | hisB [PA5143] | -
IR01425: ATP:pyridoxal 5'-phosphotransferase | Pyridoxamine + ATP -> H+ + ADP + Pyridoxamine phosphate | several | - | pdxY [PA5516] | -
IR01445: 4-Hydroxyphenylpyruvate:oxygen oxidoreductase(hydroxylating,decarboxylating) | Oxygen + 3-(4-Hydroxyphenyl)pyruvate -> Homogentisate + CO2 | several | - | PA0242 or hpd [PA0865] | -
IR01443: Homogentisate:oxygen 1,2-oxidoreductase (decyclizing) | Oxygen + Homogentisate -> H+ + 4-Maleylacetoacetate | several | - | hmgA [PA2009] | -
IR01804: 4-Maleylacetoacetate cis-trans-isomerase | 4-Maleylacetoacetate -> 4-Fumarylacetoacetate | several | - | maiA [PA2007] | -
IR05211: 4-Fumarylacetoacetate fumarylhydrola (R) | H2O + 4-Fumarylacetoacetate -> Acetoacetate + Fumarate + H+ | several | - | fahA [PA2008] | -
IR09925: N-carbamoylputrescine amidohydrolase | 2 H+ + N-Carbamoylputrescine + H2O -> Putrescine + CO2 + NH4+ | several | - | aguB [PA0293] | -
IR01832: Coproporphyrinogen:oxygen oxidoreductase(decarboxylating) | 2 H+ + Oxygen + Coproporphyrinogen III -> 2 CO2 + Protoporphyrinogen IX + 2 H2O | several | - | hemF [PA0024] | -
IR00444: Ethanolamine ammonia-lyase | Ethanolamine -> NH4+ + Acetaldehyde | several | - | PA4025 or eutB [PA4024] | -
IR00411: Acetaldehyde:NAD+ oxidoreductase | NAD+ + H2O + Acetaldehyde -> 2 H+ + NADH + Acetate | several | - | PA5312 or PA0219 or exaC [PA1984] or PA4022 or PA4073 or PA4189 or PA4899 or PA1027 | -
RR00157: ATP:acetate phosphotransferase | Acetate + ATP <-> ADP + Acetyl phosphate | several | - | ackA [PA0836] | -
RR03546: Acetyl-CoA:orthophosphate acetyltransferase | Orthophosphate + Acetyl-CoA <-> CoA + Acetyl phosphate | several | - | pta [PA0835] | -
IR03796: 2-Oxoadipate:lipoamde 2-oxidoreductase(decarboxylating andacceptor-succinylating) | NAD+ + CoA + 2-Oxoadipate -> 2 H+ + NADH + CO2 + Glutaryl-CoA | several | - | sucA [PA1585] | -
IR01420: Glutaryl-CoA:(acceptor) 2,3-oxidoreductase (decarboxylating) | H+ + FAD + Glutaryl-CoA -> Crotonoyl-CoA + CO2 + FADH2 | several | - | gcdH [PA0447] | -
IR00064: ATP pyrophosphate-lyase (cyclizing) | ATP -> Pyrophosphate + 3',5'-Cyclic AMP | several | - | exoY [PA2191] or cyaB [PA3217] or cyaA [PA5272] | -
IR00824: 2-Phosphoglycolate phosphohydrolase | 2-Phosphoglycolate + H2O -> Glycolate + Orthophosphate | several | - | PA0608 or PA3172 | -
IR08596: CYTBO3 | 5 H+ + Oxygen + 2 Ubiquinol-8 -> 5 H+[e] + 2 H2O + 2 Ubiquinone-8 | several | - | cyoA [PA1317] and cyoB [PA1318] and cyoC [PA1319] and cyoD [PA1320] and cyoE [PA1321] | -
RR08593: ATP synthase (four protons for one ATP) | 4 H+[e] + Orthophosphate + ADP <-> 3 H+ + ATP + H2O | several | - | atpC [PA5553] and atpD [PA5554] and atpG [PA5555] and atpA [PA5556] and atpH [PA5557] and atpF [PA5558] and atpE [PA5559] and atpB [PA5560] | -
RR08702: D-alanine transport via proton symport | D-Alanine[e] + H+[e] <-> D-Alanine + H+ | several | - | PA0789 or PA5097 | -
RR08885: D-alanine-D-alanine ligase | ATP + 2 D-Alanine <-> Orthophosphate + H+ + ADP + D-Alanyl-D-alanine | several | - | ddlB [PA4410] or ddlA [PA4201] | -